Transport, extracellular in Latilactobacillus curvatus
Subsystem of Latilactobacillus_curvatus_ELA214117_testmultiplegenomes (TheMEMOLab/SalmonMicrobialGenomeAtlas_SMGA), a genome-scale metabolic model of Latilactobacillus curvatus. It holds 104 reactions and 85 genes.

reaction | equation | compartment | EC | gene rule | PMID
12DGR180ti: 1,2 diacylglycerol transport (extracellular to cytoplasm, n-C18:0) | 1,2-Diacyl-sn-glycerol (dioctadecanoyl, n-C18:0) [extracellular space] => 1,2-Diacyl-sn-glycerol (dioctadecanoyl, n-C18:0) [cytosol] | several | - | - | -
4HBZt2: 4-Hydroxybenzoate transport via proton symport | 4-hydroxybenzoate [extracellular space] + H+ [extracellular space] <=> 4-hydroxybenzoate [cytosol] + H+ [cytosol] | several | - | - | -
ACALDt: Acetaldehyde Reversible Transport | Acetaldehyde [extracellular space] <=> Acetaldehyde [cytosol] | several | - | - | -
ACGApts: N-Acetyl-D-glucosamine transport via PEP:Pyr PTS | N-acetyl-D-glucosamine [extracellular space] + Phosphoenolpyruvate [cytosol] => N-acetyl-D-glucosamine 6-phosphate(2-) [cytosol] + Pyruvate [cytosol] | several | - | Latilactobacillus_curvatus_ELA214117__testmultiplegenomes.RAST.CDS.1157 and Latilactobacillus_curvatus_ELA214117__testmultiplegenomes.RAST.CDS.249 | -
ACtr: acetate transporter | Acetate [extracellular space] <=> Acetate [cytosol] | several | - | - | -
AHCYSts: Transport of S-adenosyl-L-homocysteine, secretion | S-Adenosyl-L-homocysteine [cytosol] => S-Adenosyl-L-homocysteine [extracellular space] | several | - | - | -
ALLTNt2r: Allatoin transport in via proton symport | Allantoin [extracellular space] + H+ [extracellular space] <=> Allantoin [cytosol] + H+ [cytosol] | several | - | Latilactobacillus_curvatus_ELA214117__testmultiplegenomes.RAST.CDS.235 | -
ARABt: D-arabinose reversible transport | D-Arabinose [extracellular space] <=> D-Arabinose [cytosol] | several | - | - | -
ARBTpts: arbutin transport via PEP:Pyr PTS | Arbutin [extracellular space] + Phosphoenolpyruvate [cytosol] => Arbutin 6-phosphate [cytosol] + Pyruvate [cytosol] | several | - | Latilactobacillus_curvatus_ELA214117__testmultiplegenomes.RAST.CDS.1157 | -
ARBabc: L-arabinose transport via ABC system | L-arabinose [extracellular space] + ATP [cytosol] + H2O [cytosol] => ADP [cytosol] + L-arabinose [cytosol] + H+ [cytosol] + phosphate [cytosol] | several | 3.6.3.17 | Latilactobacillus_curvatus_ELA214117__testmultiplegenomes.RAST.CDS.1558 | -
ARGt2: L arginine transport in via proton symport | L-arginine [extracellular space] + H+ [extracellular space] => L-arginine [cytosol] + H+ [cytosol] | several | - | - | -
r1667: Y+Lat2 Utilized Transport | L-arginine [extracellular space] + Ornithine [cytosol] <=> L-arginine [cytosol] + Ornithine [extracellular space] | several | - | Latilactobacillus_curvatus_ELA214117__testmultiplegenomes.RAST.CDS.1823 or Latilactobacillus_curvatus_ELA214117__testmultiplegenomes.RAST.CDS.1804 | -
ARSENBabc: arsenobetaine transport in via ABC system | Arsenobetaine [extracellular space] + ATP [cytosol] + H2O [cytosol] => ADP [cytosol] + Arsenobetaine [cytosol] + H+ [cytosol] + phosphate [cytosol] | several | - | (Latilactobacillus_curvatus_ELA214117__testmultiplegenomes.RAST.CDS.591 or Latilactobacillus_curvatus_ELA214117__testmultiplegenomes.RAST.CDS.1552) and (Latilactobacillus_curvatus_ELA214117__testmultiplegenomes.RAST.CDS.590 or Latilactobacillus_curvatus_ELA214117__testmultiplegenomes.RAST.CDS.1551) and (Latilactobacillus_curvatus_ELA214117__testmultiplegenomes.RAST.CDS.589 or Latilactobacillus_curvatus_ELA214117__testmultiplegenomes.RAST.CDS.1551) | -
ASPt2r: L-aspartate reversible transport via proton symport | L-aspartate [extracellular space] + H+ [extracellular space] <=> L-aspartate [cytosol] + H+ [cytosol] | several | - | Latilactobacillus_curvatus_ELA214117__testmultiplegenomes.RAST.CDS.1619 | -
BTNabc: Biotin transport via ABC system | ATP [cytosol] + Biotin [extracellular space] + H2O [cytosol] => ADP [cytosol] + Biotin [cytosol] + H+ [cytosol] + phosphate [cytosol] | several | - | Latilactobacillus_curvatus_ELA214117__testmultiplegenomes.RAST.CDS.406 | -
CAt4i: Calcium transport via proton antiport, irreversible | calcium(2+) [extracellular space] + H+ [cytosol] => calcium(2+) [cytosol] + H+ [extracellular space] | several | - | - | -
CD2abc1: cadmium transport out via ABC system | ATP [cytosol] + Cadmium [cytosol] + H2O [cytosol] => ADP [cytosol] + Cadmium [extracellular space] + H+ [cytosol] + phosphate [cytosol] | several | 3.6.3.3, 3.6.3.46 | Latilactobacillus_curvatus_ELA214117__testmultiplegenomes.RAST.CDS.1155 or Latilactobacillus_curvatus_ELA214117__testmultiplegenomes.RAST.CDS.734 | -
CELBpts: cellobiose transport via PEPPyr PTS | cellobiose [extracellular space] + Phosphoenolpyruvate [cytosol] => 6-Phospho-beta-D-glucosyl-(1,4)-D-glucose [cytosol] + Pyruvate [cytosol] | several | - | Latilactobacillus_curvatus_ELA214117__testmultiplegenomes.RAST.CDS.571 or (Latilactobacillus_curvatus_ELA214117__testmultiplegenomes.RAST.CDS.980 or Latilactobacillus_curvatus_ELA214117__testmultiplegenomes.RAST.CDS.1150 or Latilactobacillus_curvatus_ELA214117__testmultiplegenomes.RAST.CDS.1319 or Latilactobacillus_curvatus_ELA214117__testmultiplegenomes.RAST.CDS.768 or Latilactobacillus_curvatus_ELA214117__testmultiplegenomes.RAST.CDS.584 or Latilactobacillus_curvatus_ELA214117__testmultiplegenomes.RAST.CDS.1151 or Latilactobacillus_curvatus_ELA214117__testmultiplegenomes.RAST.CDS.869) or Latilactobacillus_curvatus_ELA214117__testmultiplegenomes.RAST.CDS.1725 | -
CHLabc: choline transport via ABC system | ATP [cytosol] + Choline [extracellular space] + H2O [cytosol] => ADP [cytosol] + Choline [cytosol] + H+ [cytosol] + phosphate [cytosol] | several | - | Latilactobacillus_curvatus_ELA214117__testmultiplegenomes.RAST.CDS.1111 or Latilactobacillus_curvatus_ELA214117__testmultiplegenomes.RAST.CDS.1113 or Latilactobacillus_curvatus_ELA214117__testmultiplegenomes.RAST.CDS.1112 or Latilactobacillus_curvatus_ELA214117__testmultiplegenomes.RAST.CDS.1110 | -
CHLt2r: choline transport via proton symport, reversible | Choline [extracellular space] + H+ [extracellular space] <=> Choline [cytosol] + H+ [cytosol] | several | - | Latilactobacillus_curvatus_ELA214117__testmultiplegenomes.RAST.CDS.635 | -
CHOLabc: Choline ABC transport | ATP [cytosol] + Choline sulfate [extracellular space] + H2O [cytosol] => ADP [cytosol] + Choline sulfate [cytosol] + H+ [cytosol] + phosphate [cytosol] | several | - | Latilactobacillus_curvatus_ELA214117__testmultiplegenomes.RAST.CDS.1113 | -
CHORt: chorismate transport in/out via proton symport | chorismate [extracellular space] + H+ [extracellular space] <=> chorismate [cytosol] + H+ [cytosol] | several | - | - | -
CLt4r: Chloride/proton antiport | 2 Chloride [extracellular space] + H+ [cytosol] <=> 2 Chloride [cytosol] + H+ [extracellular space] | several | - | Latilactobacillus_curvatus_ELA214117__testmultiplegenomes.RAST.CDS.450 | -
CO2t: CO2 Transporter via Diffusion | CO2 [extracellular space] <=> CO2 [cytosol] | several | - | - | -
COBALTt5: cobalt transport in/out via permease (no H+) | Co2+ [cytosol] <=> Co2+ [extracellular space] | several | - | Latilactobacillus_curvatus_ELA214117__testmultiplegenomes.RAST.CDS.923 or Latilactobacillus_curvatus_ELA214117__testmultiplegenomes.RAST.CDS.1117 | -
CSNt2: cytosine transport in via proton symport | cytosine [extracellular space] + H+ [extracellular space] => cytosine [cytosol] + H+ [cytosol] | several | - | Latilactobacillus_curvatus_ELA214117__testmultiplegenomes.RAST.CDS.235 | -
CTBTabc: Crotono-betaine ABC transport | ATP [cytosol] + crotonobetaine [extracellular space] + H2O [cytosol] => ADP [cytosol] + crotonobetaine [cytosol] + H+ [cytosol] + phosphate [cytosol] | several | - | (Latilactobacillus_curvatus_ELA214117__testmultiplegenomes.RAST.CDS.590 or Latilactobacillus_curvatus_ELA214117__testmultiplegenomes.RAST.CDS.1551) and (Latilactobacillus_curvatus_ELA214117__testmultiplegenomes.RAST.CDS.589 or Latilactobacillus_curvatus_ELA214117__testmultiplegenomes.RAST.CDS.1551) and (Latilactobacillus_curvatus_ELA214117__testmultiplegenomes.RAST.CDS.591 or Latilactobacillus_curvatus_ELA214117__testmultiplegenomes.RAST.CDS.1552) | -
CYSt2r: L-cysteine reversible transport via proton symport | L-cysteine [extracellular space] + H+ [extracellular space] <=> L-cysteine [cytosol] + H+ [cytosol] | several | - | - | -
DAPabc: M-diaminopimelic acid ABC transport | meso-2,6-Diaminoheptanedioate [extracellular space] + ATP [cytosol] + H2O [cytosol] => meso-2,6-Diaminoheptanedioate [cytosol] + ADP [cytosol] + H+ [cytosol] + phosphate [cytosol] | several | - | - | -
DDCAt: Fatty acid (dodecanoate) transport via facilitated irreversible diffusion | laurate [extracellular space] <=> laurate [cytosol] | several | - | - | -
D_LACt2: D-Lactate Transport via Proton Symport | H+ [extracellular space] + D-lactate [extracellular space] <=> H+ [cytosol] + D-lactate [cytosol] | several | - | - | -
ETOHt2r: ethanol reversible transport via proton symport | Ethanol [extracellular space] + H+ [extracellular space] <=> Ethanol [cytosol] + H+ [cytosol] | several | - | - | -
FE3abc: iron (III) transport via ABC system | ATP [cytosol] + Fe3+ [extracellular space] + H2O [cytosol] => ADP [cytosol] + Fe3+ [cytosol] + H+ [cytosol] + phosphate [cytosol] | several | 3.6.3.30 | - | -
FOLt: Folate Transport via Proton Symport | Folate [extracellular space] + H+ [extracellular space] <=> Folate [cytosol] + H+ [cytosol] | several | - | - | -
FORt: formate transport via diffusion | Formate [extracellular space] <=> Formate [cytosol] | several | - | - | -
FRUpts: D-fructose transport via PEP:Pyr PTS | D-Fructose [extracellular space] + Phosphoenolpyruvate [cytosol] => D-Fructose 1-phosphate [cytosol] + Pyruvate [cytosol] | several | - | Latilactobacillus_curvatus_ELA214117__testmultiplegenomes.RAST.CDS.1797 or Latilactobacillus_curvatus_ELA214117__testmultiplegenomes.RAST.CDS.1157 or Latilactobacillus_curvatus_ELA214117__testmultiplegenomes.RAST.CDS.1797 or Latilactobacillus_curvatus_ELA214117__testmultiplegenomes.RAST.CDS.1797 | -
GALTpts: Galactitol transport via PEP:Pyr PTS | galactitol [extracellular space] + Phosphoenolpyruvate [cytosol] => Galactitol 1-phosphate [cytosol] + Pyruvate [cytosol] | several | - | Latilactobacillus_curvatus_ELA214117__testmultiplegenomes.RAST.CDS.1920 and Latilactobacillus_curvatus_ELA214117__testmultiplegenomes.RAST.CDS.1157 | -
GAMpts: D-glucosamine transport via PEP:Pyr PTS | D-Glucosamine [extracellular space] + Phosphoenolpyruvate [cytosol] => D-Glucosamine 6-phosphate [cytosol] + Pyruvate [cytosol] | several | - | Latilactobacillus_curvatus_ELA214117__testmultiplegenomes.RAST.CDS.1157 | -
GBBTNabc: gbbtn[c] ABC transport | ATP [cytosol] + gamma-butyrobetaine [extracellular space] + H2O [cytosol] => ADP [cytosol] + gamma-butyrobetaine [cytosol] + H+ [cytosol] + phosphate [cytosol] | several | - | (Latilactobacillus_curvatus_ELA214117__testmultiplegenomes.RAST.CDS.591 or Latilactobacillus_curvatus_ELA214117__testmultiplegenomes.RAST.CDS.1552) and (Latilactobacillus_curvatus_ELA214117__testmultiplegenomes.RAST.CDS.1551 or Latilactobacillus_curvatus_ELA214117__testmultiplegenomes.RAST.CDS.590) and (Latilactobacillus_curvatus_ELA214117__testmultiplegenomes.RAST.CDS.1551 or Latilactobacillus_curvatus_ELA214117__testmultiplegenomes.RAST.CDS.589) | -
GLCNt2r: D-gluconate transport via proton symport, reversible | D-gluconate [extracellular space] + H+ [extracellular space] <=> D-gluconate [cytosol] + H+ [cytosol] | several | - | Latilactobacillus_curvatus_ELA214117__testmultiplegenomes.RAST.CDS.598 | -
GLCabc: D-glucose transport via ABC system | ATP [cytosol] + D-glucose [extracellular space] + H2O [cytosol] => ADP [cytosol] + D-glucose [cytosol] + H+ [cytosol] + phosphate [cytosol] | several | 3.6.3.17 | Latilactobacillus_curvatus_ELA214117__testmultiplegenomes.RAST.CDS.1558 | -
GLCpts: D-glucose transport via PEP:Pyr PTS | D-glucose [extracellular space] + Phosphoenolpyruvate [cytosol] => D-Glucose 6-phosphate [cytosol] + Pyruvate [cytosol] | several | - | Latilactobacillus_curvatus_ELA214117__testmultiplegenomes.RAST.CDS.1157 or Latilactobacillus_curvatus_ELA214117__testmultiplegenomes.RAST.CDS.1158 | -
GLCt2: D-glucose transport in via proton symport | D-glucose [extracellular space] + H+ [extracellular space] => D-glucose [cytosol] + H+ [cytosol] | several | - | Latilactobacillus_curvatus_ELA214117__testmultiplegenomes.RAST.CDS.241 | -
GLNabc: L-glutamine transport via ABC system | ATP [cytosol] + L-glutamine [extracellular space] + H2O [cytosol] => ADP [cytosol] + L-glutamine [cytosol] + H+ [cytosol] + phosphate [cytosol] | several | 3.6.3.21 | Latilactobacillus_curvatus_ELA214117__testmultiplegenomes.RAST.CDS.1706 or Latilactobacillus_curvatus_ELA214117__testmultiplegenomes.RAST.CDS.1706 | -
GLUt2r: L-glutamate transport via proton symport, reversible | L-glutamate [extracellular space] + H+ [extracellular space] <=> L-glutamate [cytosol] + H+ [cytosol] | several | - | Latilactobacillus_curvatus_ELA214117__testmultiplegenomes.RAST.CDS.1619 | -
GLYBabc: Glycine betaine transport via ABC system | ATP [cytosol] + glycine betaine [extracellular space] + H2O [cytosol] => ADP [cytosol] + glycine betaine [cytosol] + H+ [cytosol] + phosphate [cytosol] | several | - | (Latilactobacillus_curvatus_ELA214117__testmultiplegenomes.RAST.CDS.591 or Latilactobacillus_curvatus_ELA214117__testmultiplegenomes.RAST.CDS.1552) or ((Latilactobacillus_curvatus_ELA214117__testmultiplegenomes.RAST.CDS.1552 or Latilactobacillus_curvatus_ELA214117__testmultiplegenomes.RAST.CDS.591) and (Latilactobacillus_curvatus_ELA214117__testmultiplegenomes.RAST.CDS.1551 or Latilactobacillus_curvatus_ELA214117__testmultiplegenomes.RAST.CDS.589) and (Latilactobacillus_curvatus_ELA214117__testmultiplegenomes.RAST.CDS.1551 or Latilactobacillus_curvatus_ELA214117__testmultiplegenomes.RAST.CDS.590)) | -
GLYBt2r: Glycine betaine transport via proton symport, reversible | glycine betaine [extracellular space] + H+ [extracellular space] <=> glycine betaine [cytosol] + H+ [cytosol] | several | - | Latilactobacillus_curvatus_ELA214117__testmultiplegenomes.RAST.CDS.635 | -
GLYCYSabc: Gly-Cys ABC transporter | ATP [cytosol] + Gly-Cys [extracellular space] + H2O [cytosol] => ADP [cytosol] + Gly-Cys [cytosol] + H+ [cytosol] + phosphate [cytosol] | several | - | Latilactobacillus_curvatus_ELA214117__testmultiplegenomes.RAST.CDS.130 or Latilactobacillus_curvatus_ELA214117__testmultiplegenomes.RAST.CDS.129 | -
GLYCt: Glycerol Transport via Channel | Glycerol [cytosol] <=> Glycerol [extracellular space] | several | - | Latilactobacillus_curvatus_ELA214117__testmultiplegenomes.RAST.CDS.1049 or Latilactobacillus_curvatus_ELA214117__testmultiplegenomes.RAST.CDS.278 or Latilactobacillus_curvatus_ELA214117__testmultiplegenomes.RAST.CDS.181 | -
GLYt2r: Glycine Reversible Transport via Proton Symport | Glycine [extracellular space] + H+ [extracellular space] <=> Glycine [cytosol] + H+ [cytosol] | several | - | - | -
H2Ot: H2O Transport via Diffusion | H2O [extracellular space] <=> H2O [cytosol] | several | - | - | -
HEMEti: Heme transport via ABC system | ATP [cytosol] + H2O [cytosol] + Protoheme [extracellular space] => ADP [cytosol] + H+ [cytosol] + Protoheme [cytosol] + phosphate [cytosol] | several | 3.6.3.41 | - | -
HG2abc: Mercury (Hg+2) ABC transporter | ATP [cytosol] + H2O [cytosol] + Hg2+ [cytosol] => ADP [cytosol] + H+ [cytosol] + Hg2+ [extracellular space] + phosphate [cytosol] | several | - | Latilactobacillus_curvatus_ELA214117__testmultiplegenomes.RAST.CDS.734 or Latilactobacillus_curvatus_ELA214117__testmultiplegenomes.RAST.CDS.1155 | -
HISt2r: L-histidine reversible transport via proton symport | H+ [extracellular space] + L-histidine [extracellular space] <=> H+ [cytosol] + L-histidine [cytosol] | several | - | - | -
ILEt2r: L-isoleucine reversible transport via proton symport | H+ [extracellular space] + L-isoleucine [extracellular space] <=> H+ [cytosol] + L-isoleucine [cytosol] | several | - | - | -
Kt1r: potassium transport via uniport reversible (facilitated diffusion) | potassium [extracellular space] <=> potassium [cytosol] | several | - | - | -
Kt2: potassium irreversible transport  via proton symport | H+ [extracellular space] + potassium [extracellular space] => H+ [cytosol] + potassium [cytosol] | several | - | Latilactobacillus_curvatus_ELA214117__testmultiplegenomes.RAST.CDS.282 | -
LEUt2r: L-leucine reversible transport via proton symport | H+ [extracellular space] + L-leucine [extracellular space] <=> H+ [cytosol] + L-leucine [cytosol] | several | - | - | -
MALTabc: maltose transport via ABC system | ATP [cytosol] + H2O [cytosol] + Maltose [extracellular space] => ADP [cytosol] + H+ [cytosol] + Maltose [cytosol] + phosphate [cytosol] | several | 3.6.3.19 | Latilactobacillus_curvatus_ELA214117__testmultiplegenomes.RAST.CDS.1558 | -
MALTpts: maltose transport via PEP:Pyr PTS | Maltose [extracellular space] + Phosphoenolpyruvate [cytosol] => Maltose 6-phosphate [cytosol] + Pyruvate [cytosol] | several | - | Latilactobacillus_curvatus_ELA214117__testmultiplegenomes.RAST.CDS.1157 | -
MANpts: D-mannose transport via PEP:Pyr PTS | D-Mannose [extracellular space] + Phosphoenolpyruvate [cytosol] => D-Mannose 6-phosphate [cytosol] + Pyruvate [cytosol] | several | - | Latilactobacillus_curvatus_ELA214117__testmultiplegenomes.RAST.CDS.1622 or (Latilactobacillus_curvatus_ELA214117__testmultiplegenomes.RAST.CDS.1157 and Latilactobacillus_curvatus_ELA214117__testmultiplegenomes.RAST.CDS.216) or Latilactobacillus_curvatus_ELA214117__testmultiplegenomes.RAST.CDS.216 or Latilactobacillus_curvatus_ELA214117__testmultiplegenomes.RAST.CDS.1620 or Latilactobacillus_curvatus_ELA214117__testmultiplegenomes.RAST.CDS.1620 or (Latilactobacillus_curvatus_ELA214117__testmultiplegenomes.RAST.CDS.1621 or Latilactobacillus_curvatus_ELA214117__testmultiplegenomes.RAST.CDS.216) | -
METDabc: D-methionine transport via ABC system | ATP [cytosol] + H2O [cytosol] + D-Methionine [extracellular space] => ADP [cytosol] + H+ [cytosol] + D-Methionine [cytosol] + phosphate [cytosol] | several | - | Latilactobacillus_curvatus_ELA214117__testmultiplegenomes.RAST.CDS.395 and Latilactobacillus_curvatus_ELA214117__testmultiplegenomes.RAST.CDS.394 | -
METSOX1abc: L-methionine S-oxide transport via ABC system | ATP [cytosol] + H2O [cytosol] + L-Methionine Sulfoxide [extracellular space] => ADP [cytosol] + H+ [cytosol] + L-Methionine Sulfoxide [cytosol] + phosphate [cytosol] | several | - | Latilactobacillus_curvatus_ELA214117__testmultiplegenomes.RAST.CDS.394 and Latilactobacillus_curvatus_ELA214117__testmultiplegenomes.RAST.CDS.395 | -
METSOX2abc: L-methionine R-oxide transport via ABC system | ATP [cytosol] + H2O [cytosol] + L-methionine-R-sulfoxide [extracellular space] => ADP [cytosol] + H+ [cytosol] + L-methionine-R-sulfoxide [cytosol] + phosphate [cytosol] | several | - | Latilactobacillus_curvatus_ELA214117__testmultiplegenomes.RAST.CDS.394 and Latilactobacillus_curvatus_ELA214117__testmultiplegenomes.RAST.CDS.395 | -
METabc: L-methionine transport via ABC system | ATP [cytosol] + H2O [cytosol] + L-methionine [extracellular space] => ADP [cytosol] + H+ [cytosol] + L-methionine [cytosol] + phosphate [cytosol] | several | - | (Latilactobacillus_curvatus_ELA214117__testmultiplegenomes.RAST.CDS.395 and Latilactobacillus_curvatus_ELA214117__testmultiplegenomes.RAST.CDS.394) or Latilactobacillus_curvatus_ELA214117__testmultiplegenomes.RAST.CDS.393 | -
MNLpts: mannitol transport via PEP:Pyr PTS | D-Mannitol [extracellular space] + Phosphoenolpyruvate [cytosol] => D-Mannitol 1-phosphate [cytosol] + Pyruvate [cytosol] | several | - | Latilactobacillus_curvatus_ELA214117__testmultiplegenomes.RAST.CDS.1157 | -
MNabc: manganese transport via ABC system | ATP [cytosol] + H2O [cytosol] + Mn2+ [extracellular space] => ADP [cytosol] + H+ [cytosol] + Mn2+ [cytosol] + phosphate [cytosol] | several | 3.6.3.35 | Latilactobacillus_curvatus_ELA214117__testmultiplegenomes.RAST.CDS.1341 and Latilactobacillus_curvatus_ELA214117__testmultiplegenomes.RAST.CDS.1340 and Latilactobacillus_curvatus_ELA214117__testmultiplegenomes.RAST.CDS.1339 | -
MNt2: manganese transport in via proton symport | H+ [extracellular space] + Mn2+ [extracellular space] => H+ [cytosol] + Mn2+ [cytosol] | several | - | Latilactobacillus_curvatus_ELA214117__testmultiplegenomes.RAST.CDS.597 or Latilactobacillus_curvatus_ELA214117__testmultiplegenomes.RAST.CDS.646 | -
NACUP: Uptake of Nicotinic Acid | Nicotinate [extracellular space] => Nicotinate [cytosol] | several | - | - | -
NAt3_1: Sodium Proton Antiporter (H:Na Is 1:1) | H+ [extracellular space] + Sodium [cytosol] <=> H+ [cytosol] + Sodium [extracellular space] | several | - | (Latilactobacillus_curvatus_ELA214117__testmultiplegenomes.RAST.CDS.523 or Latilactobacillus_curvatus_ELA214117__testmultiplegenomes.RAST.CDS.1572) or (Latilactobacillus_curvatus_ELA214117__testmultiplegenomes.RAST.CDS.1572 or Latilactobacillus_curvatus_ELA214117__testmultiplegenomes.RAST.CDS.523) or Latilactobacillus_curvatus_ELA214117__testmultiplegenomes.RAST.CDS.504 or Latilactobacillus_curvatus_ELA214117__testmultiplegenomes.RAST.CDS.995 or Latilactobacillus_curvatus_ELA214117__testmultiplegenomes.RAST.CDS.1111 or Latilactobacillus_curvatus_ELA214117__testmultiplegenomes.RAST.CDS.1112 or Latilactobacillus_curvatus_ELA214117__testmultiplegenomes.RAST.CDS.1110 or Latilactobacillus_curvatus_ELA214117__testmultiplegenomes.RAST.CDS.1714 | -
NH4tb: Transport of Ammonium ion | Ammonium [extracellular space] <=> Ammonium [cytosol] | several | - | - | -
O2t5i: O2 transport in via diffusion | O2 [extracellular space] => O2 [cytosol] | several | - | - | -
PBt: Lead (Pb+2) ABC transporter | ATP [cytosol] + H2O [cytosol] + Lead [cytosol] => ADP [cytosol] + H+ [cytosol] + Lead [extracellular space] + phosphate [cytosol] | several | - | Latilactobacillus_curvatus_ELA214117__testmultiplegenomes.RAST.CDS.1155 or Latilactobacillus_curvatus_ELA214117__testmultiplegenomes.RAST.CDS.734 | -
PHEt2r: L-phenylalanine reversible transport via proton symport | H+ [extracellular space] + L-phenylalanine [extracellular space] <=> H+ [cytosol] + L-phenylalanine [cytosol] | several | - | - | -
PIabc: phosphate transport via ABC system | ATP [cytosol] + H2O [cytosol] + phosphate [extracellular space] => ADP [cytosol] + H+ [cytosol] + 2 phosphate [cytosol] | several | 3.6.3.27 | (Latilactobacillus_curvatus_ELA214117__testmultiplegenomes.RAST.CDS.935 or Latilactobacillus_curvatus_ELA214117__testmultiplegenomes.RAST.CDS.897) or Latilactobacillus_curvatus_ELA214117__testmultiplegenomes.RAST.CDS.896 or (Latilactobacillus_curvatus_ELA214117__testmultiplegenomes.RAST.CDS.893 or Latilactobacillus_curvatus_ELA214117__testmultiplegenomes.RAST.CDS.894) or (Latilactobacillus_curvatus_ELA214117__testmultiplegenomes.RAST.CDS.989 or Latilactobacillus_curvatus_ELA214117__testmultiplegenomes.RAST.CDS.1782 or Latilactobacillus_curvatus_ELA214117__testmultiplegenomes.RAST.CDS.360) or Latilactobacillus_curvatus_ELA214117__testmultiplegenomes.RAST.CDS.895 | -
PNTOt2: Pantothenate reversible transport via proton symport | H+ [extracellular space] + (R)-Pantothenate [extracellular space] <=> H+ [cytosol] + (R)-Pantothenate [cytosol] | several | - | - | -
PROt2r: L-Proline Reversible Transport via Proton Symport | H+ [extracellular space] + L-proline [extracellular space] <=> H+ [cytosol] + L-proline [cytosol] | several | - | - | -
PTRCabc: Putrescine-ABC transport | ATP [cytosol] + H2O [cytosol] + Putrescine [extracellular space] => ADP [cytosol] + H+ [cytosol] + phosphate [cytosol] + Putrescine [cytosol] | several | 3.6.3.31 | Latilactobacillus_curvatus_ELA214117__testmultiplegenomes.RAST.CDS.498 or Latilactobacillus_curvatus_ELA214117__testmultiplegenomes.RAST.CDS.499 or Latilactobacillus_curvatus_ELA214117__testmultiplegenomes.RAST.CDS.496 or Latilactobacillus_curvatus_ELA214117__testmultiplegenomes.RAST.CDS.497 | -
PYDXtr: Transport of Pyridoxal | Pyridoxal [extracellular space] <=> Pyridoxal [cytosol] | several | - | - | -
RIBFLVt2r: riboflavin transport in via proton symport reversible | H+ [extracellular space] + Riboflavin [extracellular space] <=> H+ [cytosol] + Riboflavin [cytosol] | several | - | Latilactobacillus_curvatus_ELA214117__testmultiplegenomes.RAST.CDS.684 | -
RIBabc: D-ribose transport via ABC system | ATP [cytosol] + H2O [cytosol] + D-ribose [extracellular space] => ADP [cytosol] + H+ [cytosol] + phosphate [cytosol] + D-ribose [cytosol] | several | 3.6.3.17 | Latilactobacillus_curvatus_ELA214117__testmultiplegenomes.RAST.CDS.1425 or Latilactobacillus_curvatus_ELA214117__testmultiplegenomes.RAST.CDS.1424 | -
SALCpts: salicin transport via PEP:Pyr PTS | Phosphoenolpyruvate [cytosol] + Salicin [extracellular space] => Pyruvate [cytosol] + Salicin 6-phosphate [cytosol] | several | - | Latilactobacillus_curvatus_ELA214117__testmultiplegenomes.RAST.CDS.1157 | -
SBTpts: D sorbitol transport via PEPPyr PTS | Phosphoenolpyruvate [cytosol] + D-glucitol [extracellular space] => Pyruvate [cytosol] + D-Sorbitol 6-phosphate [cytosol] | several | - | Latilactobacillus_curvatus_ELA214117__testmultiplegenomes.RAST.CDS.1157 | -
SHEMEabc: Siroheme transport via ABC system | ATP [cytosol] + H2O [cytosol] + Siroheme [extracellular space] => ADP [cytosol] + H+ [cytosol] + phosphate [cytosol] + Siroheme [cytosol] | several | - | - | -
SO4t2: sulfate transport in via proton symport | H+ [extracellular space] + sulfate [extracellular space] <=> H+ [cytosol] + sulfate [cytosol] | several | - | - | -
SPMDabc: spermidine transport via ABC system | ATP [cytosol] + H2O [cytosol] + Spermidine [extracellular space] => ADP [cytosol] + H+ [cytosol] + phosphate [cytosol] + Spermidine [cytosol] | several | 3.6.3.31 | Latilactobacillus_curvatus_ELA214117__testmultiplegenomes.RAST.CDS.498 or Latilactobacillus_curvatus_ELA214117__testmultiplegenomes.RAST.CDS.499 or Latilactobacillus_curvatus_ELA214117__testmultiplegenomes.RAST.CDS.496 or Latilactobacillus_curvatus_ELA214117__testmultiplegenomes.RAST.CDS.497 | -
SUCCt2r: succinate transport via proton symport | H+ [extracellular space] + Succinate [extracellular space] <=> H+ [cytosol] + Succinate [cytosol] | several | - | - | -
SUCpts: sucrose transport via PEP:Pyr PTS | Phosphoenolpyruvate [cytosol] + Sucrose [extracellular space] => Pyruvate [cytosol] + Sucrose 6-phosphate [cytosol] | several | - | Latilactobacillus_curvatus_ELA214117__testmultiplegenomes.RAST.CDS.1157 | -
THMt3: Thiamine Transport in via Proton Antiport | H+ [cytosol] + Thiamin [extracellular space] <=> H+ [extracellular space] + Thiamin [cytosol] | several | - | Latilactobacillus_curvatus_ELA214117__testmultiplegenomes.RAST.CDS.235 | -
THRt2r: L-threonine reversible transport via proton symport | H+ [extracellular space] + L-threonine [extracellular space] <=> H+ [cytosol] + L-threonine [cytosol] | several | - | - | -
TREpts: trehalose transport via PEP:Pyr PTS | Phosphoenolpyruvate [cytosol] + Trehalose [extracellular space] => Pyruvate [cytosol] + alpha,alpha-Trehalose 6-phosphate [cytosol] | several | 2.7.1.69 | Latilactobacillus_curvatus_ELA214117__testmultiplegenomes.RAST.CDS.247 or Latilactobacillus_curvatus_ELA214117__testmultiplegenomes.RAST.CDS.247 or Latilactobacillus_curvatus_ELA214117__testmultiplegenomes.RAST.CDS.247 or Latilactobacillus_curvatus_ELA214117__testmultiplegenomes.RAST.CDS.1157 | -
TRPt2r: L-tryptophan reversible transport via proton symport | H+ [extracellular space] + L-tryptophan [extracellular space] <=> H+ [cytosol] + L-tryptophan [cytosol] | several | - | - | -
TTDCAt2: Tetradecanoate transport via proton symport | H+ [extracellular space] + tetradecanoate (n-C14:0) [extracellular space] => H+ [cytosol] + tetradecanoate (n-C14:0) [cytosol] | several | - | - | -
TYRt2r: L-tyrosine reversible transport via proton symport | H+ [extracellular space] + L-tyrosine [extracellular space] <=> H+ [cytosol] + L-tyrosine [cytosol] | several | - | - | -
URAt2: uracil transport in via proton symport | H+ [extracellular space] + uracil [extracellular space] => H+ [cytosol] + uracil [cytosol] | several | - | Latilactobacillus_curvatus_ELA214117__testmultiplegenomes.RAST.CDS.235 or Latilactobacillus_curvatus_ELA214117__testmultiplegenomes.RAST.CDS.754 or Latilactobacillus_curvatus_ELA214117__testmultiplegenomes.RAST.CDS.754 | -
VALt2r: L-valine reversible transport via proton symport | H+ [extracellular space] + L-valine [extracellular space] <=> H+ [cytosol] + L-valine [cytosol] | several | - | - | -
XANt2r: xanthine transport in via proton symport | H+ [extracellular space] + Xanthine [extracellular space] <=> H+ [cytosol] + Xanthine [cytosol] | several | - | Latilactobacillus_curvatus_ELA214117__testmultiplegenomes.RAST.CDS.595 or Latilactobacillus_curvatus_ELA214117__testmultiplegenomes.RAST.CDS.1089 | -
ZNabc: zinc transport via ABC system | ATP [cytosol] + H2O [cytosol] + Zinc [extracellular space] => ADP [cytosol] + H+ [cytosol] + phosphate [cytosol] + Zinc [cytosol] | several | 3.6.3.5 | Latilactobacillus_curvatus_ELA214117__testmultiplegenomes.RAST.CDS.615 or Latilactobacillus_curvatus_ELA214117__testmultiplegenomes.RAST.CDS.613 or Latilactobacillus_curvatus_ELA214117__testmultiplegenomes.RAST.CDS.614 | -
Cuabc: Copper transport via ABC system | ATP [cytosol] + Cu2+ [extracellular space] + H2O [cytosol] => ADP [cytosol] + Cu2+ [cytosol] + H+ [cytosol] + phosphate [cytosol] | several | 3.6.3.4 | Latilactobacillus_curvatus_ELA214117__testmultiplegenomes.RAST.CDS.734 or Latilactobacillus_curvatus_ELA214117__testmultiplegenomes.RAST.CDS.1155 | -
Cut1: Copper export via ATPase | ATP [cytosol] + Cu2+ [cytosol] + H2O [cytosol] => ADP [cytosol] + Cu2+ [extracellular space] + H+ [cytosol] + phosphate [cytosol] | several | 3.6.3, 3.6.3.4 | Latilactobacillus_curvatus_ELA214117__testmultiplegenomes.RAST.CDS.734 or Latilactobacillus_curvatus_ELA214117__testmultiplegenomes.RAST.CDS.1155 | -
LYSt2r: L-lysine reversible transport via proton symport | H+ [extracellular space] + L-lysine [extracellular space] <=> H+ [cytosol] + L-lysine [cytosol] | several | - | Latilactobacillus_curvatus_ELA214117__testmultiplegenomes.RAST.CDS.1598 | -
LYSt3: L-lysine transport out via proton antiport (cytoplasm to extracellular) | H+ [extracellular space] + L-lysine [cytosol] => H+ [cytosol] + L-lysine [extracellular space] | several | - | - | -
MG2abc: magnesium transport via ABC system | ATP [cytosol] + H2O [cytosol] + magnesium [extracellular space] => ADP [cytosol] + H+ [cytosol] + magnesium [cytosol] + phosphate [cytosol] | several | 3.6.3.2 | - | -
MGt5: magnesium transport in/out via permease (no H+) | magnesium [cytosol] <=> magnesium [extracellular space] | several | - | Latilactobacillus_curvatus_ELA214117__testmultiplegenomes.RAST.CDS.923 or Latilactobacillus_curvatus_ELA214117__testmultiplegenomes.RAST.CDS.1117 | -

Genes: Latilactobacillus_curvatus_ELA214117__testmultiplegenomes.RAST.CDS.1157, Latilactobacillus_curvatus_ELA214117__testmultiplegenomes.RAST.CDS.249, Latilactobacillus_curvatus_ELA214117__testmultiplegenomes.RAST.CDS.235, Latilactobacillus_curvatus_ELA214117__testmultiplegenomes.RAST.CDS.1558, Latilactobacillus_curvatus_ELA214117__testmultiplegenomes.RAST.CDS.591, Latilactobacillus_curvatus_ELA214117__testmultiplegenomes.RAST.CDS.1552, Latilactobacillus_curvatus_ELA214117__testmultiplegenomes.RAST.CDS.590, Latilactobacillus_curvatus_ELA214117__testmultiplegenomes.RAST.CDS.1551, Latilactobacillus_curvatus_ELA214117__testmultiplegenomes.RAST.CDS.589, Latilactobacillus_curvatus_ELA214117__testmultiplegenomes.RAST.CDS.1619, Latilactobacillus_curvatus_ELA214117__testmultiplegenomes.RAST.CDS.406, Latilactobacillus_curvatus_ELA214117__testmultiplegenomes.RAST.CDS.1155, Latilactobacillus_curvatus_ELA214117__testmultiplegenomes.RAST.CDS.734, Latilactobacillus_curvatus_ELA214117__testmultiplegenomes.RAST.CDS.571, Latilactobacillus_curvatus_ELA214117__testmultiplegenomes.RAST.CDS.980, Latilactobacillus_curvatus_ELA214117__testmultiplegenomes.RAST.CDS.1150, Latilactobacillus_curvatus_ELA214117__testmultiplegenomes.RAST.CDS.1319, Latilactobacillus_curvatus_ELA214117__testmultiplegenomes.RAST.CDS.768, Latilactobacillus_curvatus_ELA214117__testmultiplegenomes.RAST.CDS.584, Latilactobacillus_curvatus_ELA214117__testmultiplegenomes.RAST.CDS.1151, Latilactobacillus_curvatus_ELA214117__testmultiplegenomes.RAST.CDS.869, Latilactobacillus_curvatus_ELA214117__testmultiplegenomes.RAST.CDS.1725, Latilactobacillus_curvatus_ELA214117__testmultiplegenomes.RAST.CDS.1111, Latilactobacillus_curvatus_ELA214117__testmultiplegenomes.RAST.CDS.1113, Latilactobacillus_curvatus_ELA214117__testmultiplegenomes.RAST.CDS.1112, Latilactobacillus_curvatus_ELA214117__testmultiplegenomes.RAST.CDS.1110, Latilactobacillus_curvatus_ELA214117__testmultiplegenomes.RAST.CDS.635, Latilactobacillus_curvatus_ELA214117__testmultiplegenomes.RAST.CDS.450, Latilactobacillus_curvatus_ELA214117__testmultiplegenomes.RAST.CDS.923, Latilactobacillus_curvatus_ELA214117__testmultiplegenomes.RAST.CDS.1117, Latilactobacillus_curvatus_ELA214117__testmultiplegenomes.RAST.CDS.1797, Latilactobacillus_curvatus_ELA214117__testmultiplegenomes.RAST.CDS.1920, Latilactobacillus_curvatus_ELA214117__testmultiplegenomes.RAST.CDS.598, Latilactobacillus_curvatus_ELA214117__testmultiplegenomes.RAST.CDS.1158, Latilactobacillus_curvatus_ELA214117__testmultiplegenomes.RAST.CDS.241, Latilactobacillus_curvatus_ELA214117__testmultiplegenomes.RAST.CDS.1706, Latilactobacillus_curvatus_ELA214117__testmultiplegenomes.RAST.CDS.130, Latilactobacillus_curvatus_ELA214117__testmultiplegenomes.RAST.CDS.129, Latilactobacillus_curvatus_ELA214117__testmultiplegenomes.RAST.CDS.1049, Latilactobacillus_curvatus_ELA214117__testmultiplegenomes.RAST.CDS.278, Latilactobacillus_curvatus_ELA214117__testmultiplegenomes.RAST.CDS.181, Latilactobacillus_curvatus_ELA214117__testmultiplegenomes.RAST.CDS.282, Latilactobacillus_curvatus_ELA214117__testmultiplegenomes.RAST.CDS.1598, Latilactobacillus_curvatus_ELA214117__testmultiplegenomes.RAST.CDS.1622, Latilactobacillus_curvatus_ELA214117__testmultiplegenomes.RAST.CDS.216, Latilactobacillus_curvatus_ELA214117__testmultiplegenomes.RAST.CDS.1620, Latilactobacillus_curvatus_ELA214117__testmultiplegenomes.RAST.CDS.1621, Latilactobacillus_curvatus_ELA214117__testmultiplegenomes.RAST.CDS.395, Latilactobacillus_curvatus_ELA214117__testmultiplegenomes.RAST.CDS.394, Latilactobacillus_curvatus_ELA214117__testmultiplegenomes.RAST.CDS.393, Latilactobacillus_curvatus_ELA214117__testmultiplegenomes.RAST.CDS.1341, Latilactobacillus_curvatus_ELA214117__testmultiplegenomes.RAST.CDS.1340, Latilactobacillus_curvatus_ELA214117__testmultiplegenomes.RAST.CDS.1339, Latilactobacillus_curvatus_ELA214117__testmultiplegenomes.RAST.CDS.597, Latilactobacillus_curvatus_ELA214117__testmultiplegenomes.RAST.CDS.646, Latilactobacillus_curvatus_ELA214117__testmultiplegenomes.RAST.CDS.523, Latilactobacillus_curvatus_ELA214117__testmultiplegenomes.RAST.CDS.1572, Latilactobacillus_curvatus_ELA214117__testmultiplegenomes.RAST.CDS.504, Latilactobacillus_curvatus_ELA214117__testmultiplegenomes.RAST.CDS.995, Latilactobacillus_curvatus_ELA214117__testmultiplegenomes.RAST.CDS.1714, Latilactobacillus_curvatus_ELA214117__testmultiplegenomes.RAST.CDS.935, Latilactobacillus_curvatus_ELA214117__testmultiplegenomes.RAST.CDS.897, Latilactobacillus_curvatus_ELA214117__testmultiplegenomes.RAST.CDS.896, Latilactobacillus_curvatus_ELA214117__testmultiplegenomes.RAST.CDS.893, Latilactobacillus_curvatus_ELA214117__testmultiplegenomes.RAST.CDS.894, Latilactobacillus_curvatus_ELA214117__testmultiplegenomes.RAST.CDS.989, Latilactobacillus_curvatus_ELA214117__testmultiplegenomes.RAST.CDS.1782, Latilactobacillus_curvatus_ELA214117__testmultiplegenomes.RAST.CDS.360, Latilactobacillus_curvatus_ELA214117__testmultiplegenomes.RAST.CDS.895, Latilactobacillus_curvatus_ELA214117__testmultiplegenomes.RAST.CDS.498, Latilactobacillus_curvatus_ELA214117__testmultiplegenomes.RAST.CDS.499, Latilactobacillus_curvatus_ELA214117__testmultiplegenomes.RAST.CDS.496, Latilactobacillus_curvatus_ELA214117__testmultiplegenomes.RAST.CDS.497, Latilactobacillus_curvatus_ELA214117__testmultiplegenomes.RAST.CDS.684, Latilactobacillus_curvatus_ELA214117__testmultiplegenomes.RAST.CDS.1425, Latilactobacillus_curvatus_ELA214117__testmultiplegenomes.RAST.CDS.1424, Latilactobacillus_curvatus_ELA214117__testmultiplegenomes.RAST.CDS.247, Latilactobacillus_curvatus_ELA214117__testmultiplegenomes.RAST.CDS.754, Latilactobacillus_curvatus_ELA214117__testmultiplegenomes.RAST.CDS.595, Latilactobacillus_curvatus_ELA214117__testmultiplegenomes.RAST.CDS.1089, Latilactobacillus_curvatus_ELA214117__testmultiplegenomes.RAST.CDS.615, Latilactobacillus_curvatus_ELA214117__testmultiplegenomes.RAST.CDS.613, Latilactobacillus_curvatus_ELA214117__testmultiplegenomes.RAST.CDS.614, Latilactobacillus_curvatus_ELA214117__testmultiplegenomes.RAST.CDS.1823, Latilactobacillus_curvatus_ELA214117__testmultiplegenomes.RAST.CDS.1804